One subsystem of 2702.92 (emmamglass/bacterialvaginosis_interactions), a genome-scale metabolic model of Gardnerella vaginalis: 33 reactions and 7 genes.
The model file names no subsystems; reactions are grouped by the subsystem or pathway that their identifiers have in BiGG, VMH, KEGG or MetaCyc, so a group may be only a fragment of its pathway.
The model names genes by KEGG entries, such as gvh:HMPREF9231_0834. These are probably homologs, not this organism's own genes.

reaction | equation | compartment | EC | gene rule | PMID
Acyl-Coenzyme A Ligase | Palmitate + ATP + CoA → Palmitoyl-CoA + PPi + AMP + H+ | cytosol | 6.2.1.3 | gvh:HMPREF9231_0834 or pchi:PC41400_07750 or gvg:HMPREF0421_20805 or gvg:HMPREF0421_20952 | -
ACCOACr | ATP + Acetyl-CoA + H2CO3 → Malonyl-CoA + ADP + Phosphate + H+ | cytosol | 6.4.1.2 | gvg:HMPREF0421_21230 | -
FabD | H+ + Malonyl-CoA + ACP ⇌ CoA + Malonyl-acyl-carrierprotein- | cytosol | 2.3.1.39, 2.3.1.85, 2.3.1.86 | gvg:HMPREF0421_21228 | -
3-oxoacyl-[acyl-carrier-protein] synthase | Myristoyl-ACP + Malonyl-acyl-carrierprotein- ⇌ CO2 + 3-oxohexadecanoyl-acp + ACP | cytosol | 2.3.1.179, 2.3.1.180, 2.3.1.41 | gvg:HMPREF0421_21228 | -
(3R)-3-Hydroxypalmitoyl-[acyl-carrier-protein]:NADP+ oxidoreductase | R-3-hydroxypalmitoyl-acyl-carrierprotein- + NADP + 2 H+ ⇌ 3-oxohexadecanoyl-acp + NADPH | cytosol | 1.1.1.100, 2.3.1.85, 2.3.1.86 | gvh:HMPREF9231_0565 or gvg:HMPREF0421_21228 | -
Acetoacetyl-[Acyl-Carrier Protein] Synthase | Acetyl-ACP + Malonyl-acyl-carrierprotein- ⇌ CO2 + Acetoacetyl-ACP + ACP | cytosol | 2.3.1.179, 2.3.1.180, 2.3.1.41 | gvg:HMPREF0421_21228 | -
(3R)-3-Hydroxybutanoyl-[acyl-carrier protein]:NADP+ oxidoreductase | (R)-3-Hydroxybutanoyl-[acyl-carrier protein] + NADP ⇌ Acetoacetyl-ACP + NADPH | cytosol | 1.1.1.100, 2.3.1.85, 2.3.1.86 | gvh:HMPREF9231_0565 or gvg:HMPREF0421_21228 | -
3-Oxoacyl-[Acyl-Carrier-Protein] Synthase Homolog | hexadecanoyl-acp + H+ + Malonyl-acyl-carrierprotein- ⇌ 3-Oxostearoyl-[acp] + CO2 + ACP | cytosol | 2.3.1.-, 2.3.1.179, 2.3.1.41 | gvg:HMPREF0421_21228 | -
Beta-Ketoacyl-Acp Synthetase | Dodecanoyl-ACP + Malonyl-acyl-carrierprotein- ⇌ CO2 + 3-oxotetradecanoyl-acp + ACP | cytosol | 2.3.1.179, 2.3.1.180, 2.3.1.41 | gvg:HMPREF0421_21228 | -
3-Oxo-Meristoyl-[Acyl-Carrier Protein] Reductase | HMA + NADP ⇌ 3-oxotetradecanoyl-acp + NADPH | cytosol | 1.1.1.100, 2.3.1.85, 2.3.1.86 | gvh:HMPREF9231_0565 or gvg:HMPREF0421_21228 | -
3-oxo-dodecanoyl-[acyl-carrier protein] synthase | Decanoyl-ACP + Malonyl-acyl-carrierprotein- ⇌ CO2 + 3-oxododecanoyl-acp + ACP | cytosol | 2.3.1.179, 2.3.1.180, 2.3.1.41 | gvg:HMPREF0421_21228 | -
3-Oxo-Dodecanoyl-[Acyl-Carrier Protein] Reductase | D-3-Hydroxydodecanoyl-[acp] + NADP ⇌ 3-oxododecanoyl-acp + NADPH | cytosol | 1.1.1.100, 2.3.1.85, 2.3.1.86 | gvh:HMPREF9231_0565 or gvg:HMPREF0421_21228 | -
3-oxo-decanoyl-[acyl-carrier protein] synthase | Octanoyl-ACP + Malonyl-acyl-carrierprotein- ⇌ CO2 + 3-oxodecanoyl-acp + ACP | cytosol | 2.3.1.179, 2.3.1.180, 2.3.1.41 | gvg:HMPREF0421_21228 | -
(3R)-3-Hydroxydecanoyl-[acyl-carrier-protein]:NADP+ oxidoreductase | (R)-3-Hydroxydecanoyl-[acyl-carrier protein] + NADP ⇌ 3-oxodecanoyl-acp + NADPH + H+ | cytosol | 1.1.1.100, 2.3.1.85, 2.3.1.86 | gvh:HMPREF9231_0565 or gvg:HMPREF0421_21228 | -
3-oxoacyl-[acyl-carrier-protein] synthase III, beta-ketoacyl-ACP synthase III / 3-ketoacyl-acyl carrier protein synthase III (KAS III) | Acetyl-CoA + ACP ⇌ CoA + Acetyl-ACP | cytosol | 2.3.1.179, 2.3.1.180, 2.3.1.38 | gvg:HMPREF0421_21228 | -
3-oxo-hexanoyl-[acyl-carrier protein] synthase | Butyryl-ACP + Malonyl-acyl-carrierprotein- ⇌ CO2 + 3-Oxohexanoyl-[acp] + ACP | cytosol | 2.3.1.179, 2.3.1.180, 2.3.1.41 | gvg:HMPREF0421_21228 | -
3-Hydroxyhexanoyl-[Acyl-Carrier Protein] Reductase | D-3-Hydroxyhexanoyl-[acp] + NADP ⇌ 3-Oxohexanoyl-[acp] + NADPH | cytosol | 1.1.1.100, 2.3.1.85, 2.3.1.86 | gvh:HMPREF9231_0565 or gvg:HMPREF0421_21228 | -
3-oxo-octanoyl-[acyl-carrier protein] synthase | H+ + Hexanoyl-ACP + Malonyl-acyl-carrierprotein- ⇌ CO2 + 3-oxooctanoyl-acp + ACP | cytosol | 2.3.1.179, 2.3.1.180, 2.3.1.41 | gvg:HMPREF0421_21228 | -
(3R)-3-Hydroxyoctanoyl-[acyl-carrier-protein]:NADP+ oxidoreductase | (R)-3-Hydroxyoctanoyl-[acyl-carrier protein] + NADP ⇌ 3-oxooctanoyl-acp + NADPH + H+ | cytosol | 1.1.1.100, 2.3.1.85, 2.3.1.86 | gvh:HMPREF9231_0565 or gvg:HMPREF0421_21228 | -
Trans Dodec-2-Enoyl-[Acp] Reductase | Dodecanoyl-ACP + NAD ⇌ (2E)-Dodecenoyl-[acp] + NADH + 2 H+ | cytosol | 1.3.1.9, 2.3.1.86 | gvg:HMPREF0421_21228 | -
Fatty-Acid Synthase | D-3-Hydroxydodecanoyl-[acp] ⇌ H2O + (2E)-Dodecenoyl-[acp] | cytosol | 2.3.1.85, 2.3.1.86, 4.2.1.58 | gvg:HMPREF0421_21228 | -
2enoyl-acp reductase (c10:0) | Decanoyl-ACP + NAD ⇌ (2E)-Decenoyl-[acp] + NADH + 2 H+ | cytosol | 1.3.1.9, 2.3.1.86 | gvg:HMPREF0421_21228 | -
Fatty-Acid Synthase | (R)-3-Hydroxydecanoyl-[acyl-carrier protein] ⇌ H2O + H+ + (2E)-Decenoyl-[acp] | cytosol | 2.3.1.85, 2.3.1.86, 4.2.1.58 | gvg:HMPREF0421_21228 | -
Fatty-Acid Synthase | (R)-3-Hydroxyoctanoyl-[acyl-carrier protein] ⇌ (2E)-Octenoyl-[acp] + H2O | cytosol | 2.3.1.85, 2.3.1.86, 4.2.1.58 | gvg:HMPREF0421_21228 | -
Trans Oct-2-Enoyl-[Acp] Reductase | Octanoyl-ACP + NAD ⇌ NADH + H+ + (2E)-Octenoyl-[acp] | cytosol | 1.3.1.9, 2.3.1.86 | gvg:HMPREF0421_21228 | -
Fatty-Acid Synthase | HMA ⇌ (2E)-Tetradecenoyl-[acp] + H2O | cytosol | 2.3.1.85, 2.3.1.86, 4.2.1.59 | gvg:HMPREF0421_21228 | -
C-acyltransferase(decarboxylating, oxoacyl- and enoyl-reducing) | NAD + Myristoyl-ACP ⇌ NADH + 2 H+ + (2E)-Tetradecenoyl-[acp] | cytosol | 1.3.1.9, 2.3.1.86 | gvg:HMPREF0421_21228 | -
2enoyl-acp reductase (c16:0) | NAD + hexadecanoyl-acp ⇌ (2E)-Hexadecenoyl-[acp] + NADH + H+ | cytosol | 1.3.1.9, 2.3.1.86 | gvg:HMPREF0421_21228 | -
Fatty-Acid Synthase | 2 H+ + R-3-hydroxypalmitoyl-acyl-carrierprotein- ⇌ H2O + (2E)-Hexadecenoyl-[acp] | cytosol | 2.3.1.85, 2.3.1.86, 4.2.1.61 | gvg:HMPREF0421_21228 | -
Trans Hex-2-Enoyl-[Acp]-Reductase | Hexanoyl-ACP + NAD ⇌ (2E)-Hexenoyl-[acp] + NADH + H+ | cytosol | 1.3.1.9, 2.3.1.86 | gvg:HMPREF0421_21228 | -
Fatty-Acid Synthase | D-3-Hydroxyhexanoyl-[acp] ⇌ H2O + (2E)-Hexenoyl-[acp] | cytosol | 2.3.1.85, 2.3.1.86, 4.2.1.58 | gvg:HMPREF0421_21228 | -
2enoyl-acp reductase (c4:0) | Butyryl-ACP + NAD ⇌ But-2-enoyl-[acyl-carrier protein] + NADH + 2 H+ | cytosol | 1.3.1.9, 2.3.1.86 | gvg:HMPREF0421_21228 | -
Crotonoyl-[Acyl-Carrier-Protein] Hydratase | (R)-3-Hydroxybutanoyl-[acyl-carrier protein] ⇌ H2O + But-2-enoyl-[acyl-carrier protein] | cytosol | 4.2.1.58 | gvg:HMPREF0421_21228 | -

Genes: gvh:HMPREF9231_0834, pchi:PC41400_07750, gvg:HMPREF0421_20805, gvg:HMPREF0421_20952, gvg:HMPREF0421_21230, gvh:HMPREF9231_0565, gvg:HMPREF0421_21228

Subsystem: Fatty acid biosynthesis